One subsystem of C_difficile_630 (cumbof/muODE), a genome-scale metabolic model of an organism or community that the file does not name: 23 reactions and 6 genes.

1. Succinyl-CoA:acetyl-CoA C-acyltransferase, EC 2.3.1.16, 2.3.1.9
   CoA + 3-Oxoadipyl-CoA -> Acetyl-CoA + Succinyl-CoA  (cytosol)
   Genes: NC_009089_1_1085 or NC_009089_1_2769
   KEGG R00829; MetaNetX MNXR94967

2. Acetyl-CoA:acetyl-CoA C-acetyltransferase, EC 2.3.1.16, 2.3.1.9
   2 Acetyl-CoA <-> CoA + Acetoacetyl-CoA  (cytosol)
   Genes: NC_009089_1_1085 or NC_009089_1_2769
   KEGG R00238; MetaNetX MNXR95194

3. acetyl-CoA:propanoyl-CoA 2-C-acetyltransferase, EC 2.3.1.16, 2.3.1.9
   Acetyl-CoA + Propionyl-CoA <-> CoA + 2-Methylacetoacetyl-CoA  (cytosol)
   Genes: NC_009089_1_1085 or NC_009089_1_2769
   KEGG R00927; MetaNetX MNXR95195

4. butanoyl-CoA:acetyl-CoA C-butanoyltransferase, EC 2.3.1.16, 2.3.1.9
   Acetyl-CoA + Butyryl-CoA <-> CoA + 3-Oxohexanoyl-CoA  (cytosol)
   Genes: NC_009089_1_1085 or NC_009089_1_2769
   KEGG R01177; MetaNetX MNXR95196

5. Octanoyl-CoA:acetyl-CoA C-acyltransferase, EC 2.3.1.16, 2.3.1.9
   Acetyl-CoA + Octanoyl-CoA <-> CoA + 3-Oxodecanoyl-CoA  (cytosol)
   Genes: NC_009089_1_1085 or NC_009089_1_2769
   KEGG R03778; MetaNetX MNXR95198

6. myristoyl-CoA:acetylCoA C-myristoyltransferase, EC 2.3.1.16, 2.3.1.9
   Acetyl-CoA + Myristoyl-CoA <-> CoA + 3-Oxopalmitoyl-CoA  (cytosol)
   Genes: NC_009089_1_1085 or NC_009089_1_2769
   KEGG R03991; MetaNetX MNXR95203

7. Decanoyl-CoA:acetyl-CoA C-acyltransferase, EC 2.3.1.16, 2.3.1.9
   Acetyl-CoA + Decanoyl-CoA <-> CoA + 3-Oxododecanoyl-CoA  (cytosol)
   Genes: NC_009089_1_1085 or NC_009089_1_2769
   KEGG R04742; MetaNetX MNXR95200

8. Hexanoyl-CoA:acetyl-CoA C-acyltransferase, EC 2.3.1.16, 2.3.1.9
   Acetyl-CoA + Hexanoyl-CoA <-> CoA + 3-Oxooctanoyl-CoA  (cytosol)
   Genes: NC_009089_1_1085 or NC_009089_1_2769
   KEGG R04747; MetaNetX MNXR109092

9. rxn03796, EC 2.3.1.16, 2.3.1.9
   CoA + Benzoyl acetyl-CoA <-> H+ + Acetyl-CoA + Benzoyl-CoA  (cytosol)
   Genes: NC_009089_1_1085 or NC_009089_1_2769
   KEGG R05506; MetaNetX MNXR109642

10. Acyl-CoA:acetyl-CoA C-acyltransferase, EC 2.3.1.16, 2.3.1.9
   Acetyl-CoA + Acyl-CoA <-> CoA + 3-Oxoacyl-CoA  (cytosol)
   Genes: NC_009089_1_1085 or NC_009089_1_2769
   KEGG R00391; MetaNetX MNXR100928

11. Lauroyl-CoA:acetyl-CoA C-acyltransferase, EC 2.3.1.16, 2.3.1.9
   Acetyl-CoA + Lauroyl-CoA <-> CoA + 3-Oxotetradecanoyl-CoA  (cytosol)
   Genes: NC_009089_1_1085 or NC_009089_1_2769
   KEGG R03858; MetaNetX MNXR95201

12. rxn07681, EC 2.3.1.16, 2.3.1.9
   Acetyl-CoA + OPC6-CoA <-> CoA + 3-Oxo-OPC8-CoA  (cytosol)
   Genes: NC_009089_1_1085 or NC_009089_1_2769
   KEGG R07891; MetaNetX MNXR111474

13. rxn07685, EC 2.3.1.16, 2.3.1.9
   Acetyl-CoA + OPC4-CoA <-> CoA + 3-Oxo-OPC6-CoA  (cytosol)
   Genes: NC_009089_1_1085 or NC_009089_1_2769
   KEGG R07895; MetaNetX MNXR111478

14. rxn07689, EC 2.3.1.16, 2.3.1.9
   Acetyl-CoA + (+)-7-Isojasmonic acid CoA <-> CoA + 3-Oxo-OPC4-CoA  (cytosol)
   Genes: NC_009089_1_1085 or NC_009089_1_2769
   KEGG R07899; MetaNetX MNXR111482

15. rxn07727, EC 2.3.1.16, 2.3.1.9
   Acetyl-CoA + (4Z,7Z,10Z,13Z,16Z,19Z)-Docosahexaenoyl-CoA <-> CoA + (6Z,9Z,12Z,15Z,18Z,21Z)-3-Oxotetracosahexa-6,9,12,15,18,21-enoyl-CoA  (cytosol)
   Genes: NC_009089_1_1085 or NC_009089_1_2769
   KEGG R07937; MetaNetX MNXR111520

16. rxn07743, EC 2.3.1.16, 2.3.1.9
   Acetyl-CoA + (4Z,7Z,10Z,13Z,16Z)-Docosapentaenoyl-CoA <-> CoA + (6Z,9Z,12Z,15Z,18Z)-3-Oxotetracosapenta-6,9,12,15,18-enoyl-CoA  (cytosol)
   Genes: NC_009089_1_1085 or NC_009089_1_2769
   KEGG R07953; MetaNetX MNXR111536

17. 7-methyl-3-oxo-6-octenoyl-CoA:acetyl-CoA C-acyltransferase, EC 2.3.1.16, 2.3.1.9
   CoA + 7-Methyl-3-oxo-6-octenoyl-CoA <-> Acetyl-CoA + 5-Methylhex-4-enoyl-CoA  (cytosol)
   Genes: NC_009089_1_1085 or NC_009089_1_2769
   KEGG R08091; MetaNetX MNXR111670

18. 3-methylcrotonyl-CoA:acetyl-CoA C-acyltransferase, EC 2.3.1.16, 2.3.1.9
   CoA + 5-Methyl-3-oxo-4-hexenoyl-CoA <-> H+ + Acetyl-CoA + Dimethylacryloyl-CoA  (cytosol)
   Genes: NC_009089_1_1085 or NC_009089_1_2769
   KEGG R08095; MetaNetX MNXR111674

19. ATP:(R)-5-diphosphomevalonate carboxy-lyase (adding ATP; isopentenyl-diphosphate-forming), EC 4.1.1.33
   ATP + 5-diphosphomevalonate -> Phosphate + CO2 + ADP + Isopentenyldiphosphate  (cytosol)
   Genes: NC_009089_1_3460 or NC_009089_1_3504 or NC_009089_1_384 or NC_009089_1_517
   KEGG R01121; MetaNetX MNXR97776

20. Isopentenyl-diphosphate delta3-delta2-isomerase, EC 5.3.3.2
   Isopentenyldiphosphate <-> DMAPP  (cytosol)
   KEGG R01123; MetaNetX MNXR100796

21. acetyl-CoA C-acyltransferase, putative / 3-ketoacyl-CoA thiolase, putative, EC 2.3.1.16, 2.3.1.9
   CoA + 3alpha,7alpha-Dihydroxy-5beta-24-oxocholestanoyl-CoA -> Propionyl-CoA + Chenodeoxyglycocholoyl-CoA  (cytosol)
   Genes: NC_009089_1_1085 or NC_009089_1_2769

22. 3-ketoacyl-CoA thiolase, EC 2.3.1.16, 2.3.1.9
   CoA + 3-Oxostearoyl-CoA -> H+ + Acetyl-CoA + Palmitoyl-CoA  (cytosol)
   Genes: NC_009089_1_1085 or NC_009089_1_2769

23. Isopentenyl phosphate isomerase, EC 5.3.3.2
   Isopentenyl phosphate <-> DMAP  (cytosol)

Subsystem: isoprene biosynthesis II (engineered)